# Teichoic acid biosynthesis - Shigella flexneri Shi06HN006 (serotype Yv)
KEGG pathway sfs00552
Organism: Shigella flexneri Shi06HN006 (serotype Yv) (Prokaryotes > Bacteria > Enterobacteria > Shigella)
The steps and any description are KEGG's general ones. This genome's genes are matched to them by orthology.
Class: Metabolism > Glycan biosynthesis and metabolism

[Reactions]
* di-trans,poly-cis-Undecaprenyl diphosphate => di-trans,poly-cis-Undecaprenyl phosphate. di-trans,poly-cis-Undecaprenyl diphosphate + H2O <=> di-trans,poly-cis-Undecaprenyl phosphate + Orthophosphate (R05627, EC 3.6.1.27). Catalysed by undecaprenyl-diphosphatase: SFyv_4496; undecaprenyl-diphosphatase: SFyv_1118.
* UDP-N-acetyl-D-glucosamine + di-trans,poly-cis-Undecaprenyl phosphate => N-Acetyl-alpha-D-glucosaminyl-diphospho-ditrans,octacis-undecaprenol. UDP-N-acetyl-D-glucosamine + di-trans,poly-cis-Undecaprenyl phosphate <=> N-Acetyl-alpha-D-glucosaminyl-diphospho-ditrans,octacis-undecaprenol + UMP (R12859, EC 2.7.8.33). Catalysed by UDP-GlcNAc:undecaprenyl-phosphate/decaprenyl-phosphate GlcNAc-1-phosphate transferase: SFyv_5575.
